Transport, ABC system in an organism or community that the file does not name
Subsystem of SRR9275342.asm1 (Gibbons-Lab/2021_microbiome_course_data), a genome-scale metabolic model of an organism or community that the file does not name. It holds 6 reactions and 11 genes.
The model file names no subsystems; reactions are grouped by the subsystem or pathway that their identifiers have in BiGG, VMH, KEGG or MetaCyc, so a group may be only a fragment of its pathway.

reaction | equation | compartment | EC | gene rule | PMID
GABA transport via ABC system  periplasm | 4-Aminobutanoate [periplasm] + ATP [cytosol] + H2O [cytosol] → 4-Aminobutanoate [cytosol] + ADP [cytosol] + H+ [cytosol] + Phosphate [cytosol] | several | - | k141_30_109 | -
L Alaninylglutamate  LalaLglu  transport via ABC system  periplasm | L-alanine-L-glutamate [periplasm] + ATP [cytosol] + H2O [cytosol] → L-alanine-L-glutamate [cytosol] + ADP [cytosol] + H+ [cytosol] + Phosphate [cytosol] | several | - | (k141_21_22 and k141_26_13 and k141_30_491 and k141_30_492) or (k141_21_22 and k141_26_13 and k141_30_488 and k141_30_491 and k141_30_492) | -
Carnosine transport via ABC system  periplasm | ATP [cytosol] + L-Carnosine [periplasm] + H2O [cytosol] → ADP [cytosol] + L-Carnosine [cytosol] + H+ [cytosol] + Phosphate [cytosol] | several | - | (k141_21_22 and k141_26_13 and k141_30_491 and k141_30_492) or (k141_21_22 and k141_26_13 and k141_30_488 and k141_30_491 and k141_30_492) | -
Phenylacetaldehyde transport via ABC system  periplasm | ATP [cytosol] + H2O [cytosol] + Phenylacetaldehyde [periplasm] → ADP [cytosol] + H+ [cytosol] + Phenylacetaldehyde [cytosol] + Phosphate [cytosol] | several | - | k141_7_14 | -
Phenyl ethylamine transport via ABC system  periplasm | ATP [cytosol] + H2O [cytosol] + Phenethylamine [periplasm] → ADP [cytosol] + H+ [cytosol] + Phenethylamine [cytosol] + Phosphate [cytosol] | several | - | k141_7_14 | -
Urea transport via ABC system (periplasm) | ATP [cytosol] + H2O [cytosol] + Urea [periplasm] → ADP [cytosol] + H+ [cytosol] + Phosphate [cytosol] + Urea [cytosol] | several | - | (k141_30_450 and k141_30_452 and k141_30_453) or (k141_30_449 and k141_30_450 and k141_30_452 and k141_30_453) | -